One subsystem of AGORA2 Pseudomonas putida ND6, a genome-scale metabolic model of Pseudomonas putida ND6, version 2.01: 8 reactions and 10 genes.
Reactions are grouped by the subsystem they have in other AGORA2 strains.

reaction | equation | compartment | EC | gene rule | PMID
(5-Glutamyl)-peptide:amino-acid 5-glutamyltransferase | L-3-Cyanoalanine + L-glutamate + proton ⇌ gamma-Glutamyl-beta-cyanoalanine + Water | cytoplasm | 2.3.2.2 | YSA_RS08800 or YSA_RS00750 | -
(5-Glutamyl)-peptide:amino-acid 5-glutamyltransferase | L-3-Cyanoalanine + L-glutamate + 2 proton → gamma-Glutamyl-3-aminopropiononitrile + Carbon dioxide + Water | cytoplasm | 2.3.2.2 | YSA_RS08800 or YSA_RS00750 | -
Alanyl Aminopeptidase (Cys-Gly) | L-cysteinylglycine + Water → L-cysteine + Glycine | cytoplasm | 3.4.11.1, 3.4.11.2, 3.4.11.23, 3.4.13.-, 3.4.13.18 | YSA_RS07085 or YSA_RS06505 or YSA_RS18355 or YSA_RS04885 | -
Gamma-Glutamylcysteine Synthetase | ATP + L-cysteine + L-glutamate → ADP + gamma-L-Glutamyl-L-cysteine + proton + hydrogenphosphate | cytoplasm | 6.3.2.2 | YSA_RS14270 | -
Glutathione Synthetase | ATP + gamma-L-Glutamyl-L-cysteine + Glycine → ADP + Reduced glutathione + proton + hydrogenphosphate | cytoplasm | 6.3.2.3 | YSA_RS10820 | -
Glutathione Peroxidase | 2 Reduced glutathione + Hydrogen peroxide → Oxidized glutathione + 2 Water | cytoplasm | 1.11.1.9 | YSA_RS06605 | -
glutathione disulfide reductase | 2 Reduced glutathione + Nicotinamide adenine dinucleotide phosphate ⇌ Oxidized glutathione + proton + Nicotinamide adenine dinucleotide phosphate - reduced | cytoplasm | 1.8.1.7 | YSA_RS23895 | -
Gamma-glutamyltransferase | L-cysteinylglycine + L-glutamate → Reduced glutathione + Water | cytoplasm | 2.3.2.2 | YSA_RS00750 or YSA_RS08800 | -

Subsystem: Glutathione metabolism